A KEGG organism pathway
Organism: Streptococcus suis T15 (Prokaryotes > Bacteria > Bacilli > Streptococcus)
Projected from a reference pathway through KEGG orthologs, so not all of it need apply to this organism.

[Genes]
  T15_0308: extracellular solute-binding protein family 3 [K02424]
  T15_2135: amino acid ABC transporter periplasmic protein [K02424]
  rpoD (T15_1450): RNA polymerase sigma factor RpoD [K03086]

This pathway is Flagellar assembly - Streptococcus suis T15.
KEGG pathway ssui02040
Class: Cellular Processes > Cell motility
